One subsystem of AGORA2 Bifidobacterium bifidum S17, a genome-scale metabolic model of Bifidobacterium bifidum S17, version 2.01: 5 reactions and 3 genes.

1. Glycolaldehyde Dehydrogenase, EC 1.2.1.21
   glycolaldehyde + H2O + NAD+ → glycolate + 2 H+ + NADH  (cytosol)
   Rhea 20004; KEGG R01333; MetaNetX MNXR100060

2. Glycolate dehydrogenase (NAD), EC 1.1.1.26
   glycolate + NAD+ ⇌ glyoxylate + H+ + NADH  (cytosol)

3. Glyoxylate Oxidase
   glyoxylate + H2O + NAD+ → 2 H+ + NADH + oxalate(2-)  (cytosol)
   Genes: 883062.8.peg.1388
   MetaNetX MNXR100304

4. lacaldehyde reductase (S-propane-1,2-diol forming), EC 1.1.1.77
   H+ + (S)-lactaldehyde + NADH ⇌ (S)-propane-1,2-diol + NAD+  (cytosol)
   Genes: 883062.8.peg.1467
   Rhea 15936; KEGG R02258; MetaNetX MNXR95714

5. Phosphoglycolate Phosphatase, EC 3.1.3.18
   2-phosphonatoglycolate(3-) + H2O → glycolate + phosphate  (cytosol)
   Genes: 883062.8.peg.970
   MetaNetX MNXR4193

Subsystem: Glyoxylate and dicarboxylate metabolism